L-cysteine biosynthesis III (from L-homocysteine) in an organism or community that the file does not name
Subsystem of GCA_000024945.1 (dienerlab/2026_strain_course), a genome-scale metabolic model of an organism or community that the file does not name. It holds 6 reactions and 3 genes.

reaction | equation | compartment | EC | gene rule | PMID
L-cystathionine cysteine-lyase (deaminating; 2-oxobutanoate-forming) | H2O + Cystathionine -> NH3 + 2-Oxobutyrate + L-Cysteine | cytosol | 4.4.1.1 | CP001820_1_267 or CP001820_1_268 or CP001820_1_270 | -
L-Cysteine hydrogen-sulfide-lyase (deaminating; pyruvate-forming) | H2O + L-Cysteine -> H+ + Pyruvate + NH3 + H2S | cytosol | 4.4.1.1 | CP001820_1_267 or CP001820_1_268 or CP001820_1_270 | -
L-Cystine L-Cysteine-lyase (deaminating) | H2O + L-Cystine <-> Pyruvate + NH3 + Thiocysteine | cytosol | 4.4.1.1 | CP001820_1_267 or CP001820_1_268 or CP001820_1_270 | -
Selenomethionine methanethiol-lyase (deaminating) | H2O + Selenomethionine <-> NH3 + 2-Oxobutyrate + Methaneselenol | cytosol | 4.4.1.1 | CP001820_1_267 or CP001820_1_268 or CP001820_1_270 | -
Selenocystathionine Lysteine-lyase (deaminating) | H2O + Selenocystathionine <-> NH3 + 2-Oxobutyrate + Selenocysteine | cytosol | 4.4.1.1 | CP001820_1_267 or CP001820_1_268 or CP001820_1_270 | -
2-Aminobut-2-enoate aminohydrolase (spontaneous) | H2O + 2-Aminobut-2-enoate -> NH3 + 2-Oxobutyrate | cytosol | 4.4.1.1 | CP001820_1_267 or CP001820_1_268 or CP001820_1_270 | -

Genes: CP001820_1_267, CP001820_1_268, CP001820_1_270